Metabolic pathways - Hylemonella gracilis (part 5 of 7)
KEGG pathway hgr01100
Organism: Hylemonella gracilis (Prokaryotes > Bacteria > Betaproteobacteria > Hylemonella)
The steps and any description are KEGG's general ones. This genome's genes are matched to them by orthology.

Further reactions
- Propenoyl-CoA <=> Propanoyl-CoA. Propanoyl-CoA + NADP+ <=> Propenoyl-CoA + NADPH + H+ (R00919, EC 1.3.1.-). Catalysed by acrylyl-CoA reductase (NADPH): DW355_11675.
- 2-Hydroxymuconate <=> gamma-Oxalocrotonate (R03966, EC 5.3.2.6). Catalysed by 4-oxalocrotonate tautomerase: DW355_10925, DW355_16490.
- 2-Hydroxy-2,4-pentadienoate <=> 4-Hydroxy-2-oxopentanoate. 2-Hydroxy-2,4-pentadienoate + H2O <=> 4-Hydroxy-2-oxopentanoate (R02601, EC 4.2.1.80). Catalysed by 2-keto-4-pentenoate hydratase: DW355_09030.
- 2-Hydroxy-5-methyl-cis,cis-muconate <=> 2-Oxo-5-methyl-cis-muconate (R05389, EC 5.3.2.6). Catalysed by 4-oxalocrotonate tautomerase: DW355_10925, DW355_16490.
- 3-Oxo-OPC8-CoA <=> OPC6-CoA. OPC6-CoA + Acetyl-CoA <=> CoA + 3-Oxo-OPC8-CoA (R07891, EC 2.3.1.16). Catalysed by acetyl-CoA acyltransferase: DW355_06185.
- 3-Oxo-OPC6-CoA <=> OPC4-CoA. OPC4-CoA + Acetyl-CoA <=> CoA + 3-Oxo-OPC6-CoA (R07895, EC 2.3.1.16). Catalysed by acetyl-CoA acyltransferase: DW355_06185.
- 3-Oxo-OPC4-CoA <=> (+)-7-Isojasmonic acid CoA. (+)-7-Isojasmonic acid CoA + Acetyl-CoA <=> CoA + 3-Oxo-OPC4-CoA (R07899, EC 2.3.1.16). Catalysed by acetyl-CoA acyltransferase: DW355_06185.
- Acetoacetyl-CoA <=> (R)-3-Hydroxybutanoyl-CoA. (R)-3-Hydroxybutanoyl-CoA + NADP+ <=> Acetoacetyl-CoA + NADPH + H+ (R01977, EC 1.1.1.36). Catalysed by acetoacetyl-CoA reductase: phbB (DW355_11730).
- 2-Oxoglutarate <=> L-Glutamate. L-Glutamate + NADP+ + H2O <=> 2-Oxoglutarate + Ammonia + NADPH + H+ (R00248, EC 1.4.1.13, 1.4.1.3). Catalysed by glutamate dehydrogenase (NAD(P)+): DW355_02370; glutamate synthase (NADPH) large chain: DW355_08110; glutamate synthase (NADPH) small chain: DW355_08115.
- 5'-Methylthioadenosine <=> 5-Methylthio-D-ribose. 5'-Methylthioadenosine + H2O <=> Adenine + 5-Methylthio-D-ribose (R01401, EC 3.2.2.9). Catalysed by adenosylhomocysteine nucleosidase: DW355_05890.
- 5'-Methylthioadenosine <=> S-Methyl-5-thio-D-ribose 1-phosphate. 5'-Methylthioadenosine + Orthophosphate <=> Adenine + S-Methyl-5-thio-D-ribose 1-phosphate (R01402, EC 2.4.2.28). Catalysed by purine-nucleoside/S-methyl-5'-thioadenosine phosphorylase / adenosine deaminase: pgeF.
- 4-Methylthio-2-oxobutanoic acid <=> L-Methionine. 4-Methylthio-2-oxobutanoic acid + L-Glutamate <=> L-Methionine + 2-Oxoglutarate (R07396, EC 2.6.1.57). Catalysed by aromatic-amino-acid transaminase: DW355_11510.
- Sirohydrochlorin <=> Cobalt-sirohydrochlorin. Sirohydrochlorin + Cobalt ion <=> Cobalt-sirohydrochlorin + 2 H+ (R05807, EC 4.99.1.3). Catalysed by sirohydrochlorin cobaltochelatase: DW355_12630.
- Cobyrinate <=> Cob(II)yrinate a,c diamide. Cobyrinate + 2 L-Glutamine + 2 ATP + 2 H2O <=> Cob(II)yrinate a,c diamide + 2 L-Glutamate + 2 ADP + 2 Orthophosphate (R05815, EC 6.3.5.11). Catalysed by cobyrinic acid a,c-diamide synthase: DW355_11805.
- Geranylgeranyl diphosphate <=> Prephytoene diphosphate. 2 Geranylgeranyl diphosphate <=> Diphosphate + Prephytoene diphosphate (R02065, EC 2.5.1.32). Catalysed by 15-cis-phytoene synthase: hpnD (DW355_10180).
- Prephytoene diphosphate <=> 15-cis-Phytoene. Prephytoene diphosphate <=> Diphosphate + 15-cis-Phytoene (R04218, EC 2.5.1.32). Catalysed by 15-cis-phytoene synthase: hpnD.
- 5-Oxopentanoate <=> Glutarate. 5-Oxopentanoate + NAD+ + H2O <=> Glutarate + NADH + H+ (R02401, EC 1.2.1.20). Catalysed by succinate-semialdehyde dehydrogenase / glutarate-semialdehyde dehydrogenase: DW355_02335, DW355_14115.
- Glutarate <=> Glutaryl-CoA. Glutarate + Succinyl-CoA <=> Glutaryl-CoA + Succinate (R13035, EC 2.8.3.-). Catalysed by glutaryl-CoA transferase: DW355_03340.
- 1,4-Dihydroxy-2-naphthoyl-CoA <=> 1,4-Dihydroxy-2-naphthoate. 1,4-Dihydroxy-2-naphthoyl-CoA + H2O <=> 1,4-Dihydroxy-2-naphthoate + CoA (R07262, EC 3.1.2.28). Catalysed by 1,4-dihydroxy-2-naphthoyl-CoA hydrolase: DW355_03370.
- D-Lysine <=> 6-Amino-2-oxohexanoate (R13034). Catalysed by D-lysine oxidase: DW355_05640.
- L-2-Aminoadipate <=> 2-Oxoadipate. L-2-Aminoadipate + 2-Oxoglutarate <=> 2-Oxoadipate + L-Glutamate (R01939, EC 2.6.1.39). Catalysed by 2-aminoadipate transaminase: DW355_09670, DW355_11980.
- Hydrogenobyrinate <=> Hydrogenobyrinate a,c diamide. Hydrogenobyrinate + 2 L-Glutamine + 2 ATP + 2 H2O <=> Hydrogenobyrinate a,c diamide + 2 Orthophosphate + 2 L-Glutamate + 2 ADP (R05224, EC 6.3.5.9). Catalysed by cobyrinic acid a,c-diamide synthase: DW355_11805.
- Hydrogenobyrinate a,c diamide <=> Cob(II)yrinate a,c diamide. Hydrogenobyrinate a,c diamide + Cobalt ion + ATP + H2O <=> Cob(II)yrinate a,c diamide + Orthophosphate + ADP + H+ (R05227, EC 6.6.1.2). Catalysed by cobaltochelatase CobN: DW355_11850.
- 2-Phosphoglycolate <=> Glycolate. 2-Phosphoglycolate + H2O <=> Glycolate + Orthophosphate (R01334, EC 3.1.3.18). Catalysed by phosphoglycolate phosphatase: DW355_09210.
- Glycolate + Oxygen <=> Glyoxylate + Hydrogen peroxide (R00475, EC 1.1.3.15). Catalysed by glycolate dehydrogenase FAD-linked subunit: DW355_01825; glycolate dehydrogenase FAD-binding subunit: DW355_03095; glycolate dehydrogenase iron-sulfur subunit: DW355_03090.
- Glyoxylate + L-Glutamate <=> 2-Oxoglutarate + Glycine. Glycine + 2-Oxoglutarate <=> Glyoxylate + L-Glutamate (R00372, EC 2.6.1.-). Catalysed by 2-aminoadipate transaminase: DW355_09670, DW355_11980.
- Glyoxylate <=> Glycine. L-Alanine + Glyoxylate <=> Pyruvate + Glycine (R00369, EC 2.6.1.-). Catalysed by 2-aminoadipate transaminase: DW355_09670, DW355_11980.
- Hydroxypyruvate <=> D-Glycerate. D-Glycerate + NADP+ <=> Hydroxypyruvate + NADPH + H+ (R01392, EC 1.1.1.79, 1.1.1.81). Catalysed by glyoxylate/hydroxypyruvate/2-ketogluconate reductase: DW355_11410; glyoxylate/hydroxypyruvate reductase: DW355_03130, DW355_05090.
- Glycine <=> Ammonia. Glycine + Tetrahydrofolate + NAD+ <=> 5,10-Methylenetetrahydrofolate + Ammonia + CO2 + NADH + H+ (R01221, EC 1.4.1.27). Catalysed by dihydrolipoyl dehydrogenase: lpdA; glycine cleavage system H protein: gcvH (DW355_14195).
- Uridine <=> alpha-D-Ribose 1-phosphate. Uridine + Orthophosphate <=> Uracil + alpha-D-Ribose 1-phosphate (R01876, EC 2.4.2.2). Catalysed by purine/pyrimidine-nucleoside phosphorylase: DW355_16800.
- Demethylmenaquinol <=> Menaquinol. Demethylmenaquinol + S-Adenosyl-L-methionine <=> Menaquinol + S-Adenosyl-L-homocysteine (R09736, EC 2.1.1.163). Catalysed by demethylmenaquinone methyltransferase / 2-methoxy-6-polyprenyl-1,4-benzoquinol methylase: DW355_00755.
- D-Xylulose <=> D-Xylulose 5-phosphate. ATP + D-Xylulose <=> ADP + D-Xylulose 5-phosphate (R01639, EC 2.7.1.17). Catalysed by xylulokinase: xylB (DW355_12375).
- trans-Cinnamate <=> cis-3-(3-Carboxyethenyl)-3,5-cyclohexadiene-1,2-diol. trans-Cinnamate + Oxygen + NADH + H+ <=> cis-3-(3-Carboxyethenyl)-3,5-cyclohexadiene-1,2-diol + NAD+ (R06783, EC 1.14.12.19). Catalysed by 3-phenylpropionate/trans-cinnamate dioxygenase ferredoxin reductase component: DW355_02615.
- p-Tolualdehyde <=> Toluate. p-Tolualdehyde + NADP+ + H2O <=> Toluate + NADPH + H+ (R05289, EC 1.2.1.28). Catalysed by benzaldehyde dehydrogenase (NAD): DW355_10220.
- 2-Methylbenzaldehyde <=> o-Toluate. 2-Methylbenzaldehyde + NADP+ + H2O <=> o-Toluate + NADPH + H+ (R05663, EC 1.2.1.28). Catalysed by benzaldehyde dehydrogenase (NAD): DW355_10220.
- 3-Methylbenzaldehyde <=> m-Methylbenzoate. 3-Methylbenzaldehyde + NADP+ + H2O <=> m-Methylbenzoate + NADPH + H+ (R05664, EC 1.2.1.28). Catalysed by benzaldehyde dehydrogenase (NAD): DW355_10220.
- (3S)-3-Hydroxyadipyl-CoA <=> 3-Oxoadipyl-CoA. (3S)-3-Hydroxyadipyl-CoA + NAD+ <=> 3-Oxoadipyl-CoA + NADH + H+ (R06941, EC 1.1.1.157). Catalysed by 3-hydroxybutyryl-CoA dehydrogenase: DW355_04475, DW355_10330.
- 3-Oxoadipyl-CoA <=> Succinyl-CoA. Succinyl-CoA + Acetyl-CoA <=> CoA + 3-Oxoadipyl-CoA (R00829, EC 2.3.1.16). Catalysed by acetyl-CoA acyltransferase: DW355_06185.
- Coproporphyrin III <=> Fe-coproporphyrin III. Fe-coproporphyrin III + 2 H+ <=> Coproporphyrin III + Fe2+ (R11329, EC 4.99.1.9). Catalysed by protoporphyrin/coproporphyrin ferrochelatase: DW355_10165.
- L-Galactose <=> L-Galactono-1,4-lactone. L-Galactose + NAD+ <=> L-Galactono-1,4-lactone + NADH + H+ (R07675, EC 1.1.1.122). Catalysed by D-threo-aldose 1-dehydrogenase: DW355_02290.
- Pyruvate <=> L-Alanine. L-Alanine + 2-Oxoglutarate <=> Pyruvate + L-Glutamate (R00258, EC 2.6.1.2). Catalysed by alanine-synthesizing transaminase: DW355_14355.
- N-Acetyl-L-citrulline <=> L-Citrulline. N-Acetyl-L-citrulline + H2O <=> Acetate + L-Citrulline (R09107, EC 3.5.1.16). Catalysed by acetylornithine deacetylase: argE.
- Anthraniloyl-CoA <=> 2-Methylquinolin-4-ol. Anthraniloyl-CoA + 2 Malonyl-CoA <=> 2-Methylquinolin-4-ol + 3 CO2 + 3 CoA (R12049, EC 2.3.1.-). Catalysed by acyl carrier protein: DW355_09270, DW355_11310, DW355_11315.
- Indoleglycerol phosphate <=> Indole. Indoleglycerol phosphate <=> Indole + D-Glyceraldehyde 3-phosphate (R02340, EC 4.2.1.20). Catalysed by tryptophan synthase alpha chain: DW355_09390; tryptophan synthase beta chain: trpB.
- Acetate <=> Acetyl-CoA. ATP + Acetate + CoA <=> AMP + Diphosphate + Acetyl-CoA (R00235, EC 6.2.1.1). Catalysed by acetyl-CoA synthetase: acs (DW355_15480).
- 5,10-Methylenetetrahydrofolate <=> 5-Methyltetrahydrofolate. 5-Methyltetrahydrofolate + NAD+ <=> 5,10-Methylenetetrahydrofolate + NADH + H+ (R07168, EC 1.5.1.54). Catalysed by methylenetetrahydrofolate reductase (NADH): metF (DW355_05320).
- Thiamin monophosphate <=> Thiamine. Thiamin monophosphate + H2O <=> Thiamine + Orthophosphate (R02135, EC 3.1.3.100). Catalysed by ribosome biogenesis GTPase / thiamine phosphate phosphatase: rsgA (DW355_14580).
- 2-trans,6-trans-Farnesal <=> Farnesoic acid. 2-trans,6-trans-Farnesal + NAD+ + H2O <=> Farnesoic acid + NADH + H+ (R08146, EC 1.2.1.3). Catalysed by aldehyde dehydrogenase (NAD+): DW355_08960.
- 3-Ureidopropionate <=> beta-Alanine. 3-Ureidopropionate + H2O <=> beta-Alanine + CO2 + Ammonia (R00905, EC 3.5.1.6). Catalysed by beta-ureidopropionase / N-carbamoyl-L-amino-acid hydrolase: DW355_06275.
- (R)-3-Ureidoisobutyrate <=> (R)-3-Amino-2-methylpropanoate. (R)-3-Ureidoisobutyrate + H2O <=> (R)-3-Amino-2-methylpropanoate + CO2 + Ammonia (R04666, EC 3.5.1.6). Catalysed by beta-ureidopropionase / N-carbamoyl-L-amino-acid hydrolase: DW355_06275.
- Dethiobiotin <=> Biotin. Dethiobiotin + Sulfur donor + 2 S-Adenosyl-L-methionine + 2 e- + 2 H+ <=> Biotin + 2 L-Methionine + 2 5'-Deoxyadenosine (R01078, EC 2.8.1.6). Catalysed by biotin synthase: bioB (DW355_17440).
- Nicotinate <=> 6-Hydroxynicotinate. Nicotinate + H2O + 2 Ferricytochrome <=> 6-Hydroxynicotinate + 2 Ferrocytochrome + 2 H+ (R09473, EC 1.17.2.1). Catalysed by nicotinate dehydrogenase subunit A: DW355_05290; nicotinate dehydrogenase subunit B: DW355_05295.
- L-Threonine <=> 2-Oxobutanoate. L-Threonine <=> 2-Oxobutanoate + Ammonia (R00996, EC 4.3.1.19). Catalysed by threonine dehydratase: ilvA (DW355_07600); L-serine/L-threonine ammonia-lyase: DW355_05170.
- S-Adenosyl-L-homocysteine <=> S-Ribosyl-L-homocysteine. S-Adenosyl-L-homocysteine + H2O <=> S-Ribosyl-L-homocysteine + Adenine (R00194, EC 3.2.2.9). Catalysed by adenosylhomocysteine nucleosidase: DW355_05890.
- L-Serine <=> O-Acetyl-L-serine. L-Serine + Acetyl-CoA <=> O-Acetyl-L-serine + CoA (R00586, EC 2.3.1.30). Catalysed by serine O-acetyltransferase: cysE (DW355_16115).
- Ammonia <=> L-Glutamine. ATP + L-Glutamate + Ammonia <=> ADP + Orthophosphate + L-Glutamine (R00253, EC 6.3.1.2). Catalysed by glutamine synthetase: DW355_02625, DW355_03905, glnT (DW355_03955), glnA (DW355_10740).
- (2R)-3-Sulfolactate <=> 3-Sulfopyruvate. (2R)-3-Sulfolactate + NAD+ <=> 3-Sulfopyruvate + NADH + H+ (R07136, EC 1.1.1.337, 1.1.1.37). Catalysed by malate dehydrogenase: DW355_14665; L-2-hydroxycarboxylate dehydrogenase (NAD+): DW355_02340.
- L-Arginine <=> L-Ornithine + Urea. L-Arginine + H2O <=> L-Ornithine + Urea (R00551, EC 3.5.3.1). Catalysed by arginase: rocF (DW355_04340).
- Iminoaspartate <=> Quinolinate. Quinolinate + 2 H2O + Orthophosphate <=> Iminoaspartate + Glycerone phosphate (R04292, EC 2.5.1.72). Catalysed by quinolinate synthase: DW355_00630.
- 3-Oxopropanoate <=> Acetyl-CoA. 3-Oxopropanoate + CoA + NAD+ <=> Acetyl-CoA + CO2 + NADH + H+ (R00705, EC 1.2.1.18, 1.2.1.27). Catalysed by malonate-semialdehyde dehydrogenase (acetylating) / methylmalonate-semialdehyde dehydrogenase: mmsA (DW355_02815).
- 3-Oxopropanoate <=> Acetyl-CoA. 3-Oxopropanoate + CoA + NADP+ <=> Acetyl-CoA + CO2 + NADPH + H+ (R00706, EC 1.2.1.18). Catalysed by malonate-semialdehyde dehydrogenase (acetylating) / methylmalonate-semialdehyde dehydrogenase: mmsA.
- 2-Hydroxy-5-carboxymethylmuconate semialdehyde <=> 5-Carboxymethyl-2-hydroxymuconate. 2-Hydroxy-5-carboxymethylmuconate semialdehyde + NAD+ + H2O <=> 5-Carboxymethyl-2-hydroxymuconate + NADH + H+ (R04418, EC 1.1.1.312). Catalysed by 2-hydroxy-4-carboxymuconate semialdehyde hemiacetal dehydrogenase: DW355_09720.
- 5-Carboxymethyl-2-hydroxymuconate <=> 5-Carboxy-2-oxohept-3-enedioate (R04379, EC 5.3.3.10). Catalysed by 5-carboxymethyl-2-hydroxymuconate isomerase: DW355_02585.
- Acetoacetate <=> (R)-3-Hydroxybutanoate. (R)-3-Hydroxybutanoate + NAD+ <=> Acetoacetate + NADH + H+ (R01361, EC 1.1.1.30). Catalysed by 3-hydroxybutyrate dehydrogenase: DW355_13150.
- 1-Dephospho-KDO2-lipid A <=> 1-PEtN-KDO2-lipid A. Phosphatidylethanolamine + 1-Dephospho-KDO2-lipid A <=> Diacylglycerol + 1-PEtN-KDO2-lipid A (R12202, EC 2.7.8.43). Catalysed by lipid A ethanolaminephosphotransferase: DW355_13635.
- L-Serine <=> Pyruvate. L-Serine <=> Pyruvate + Ammonia (R00220, EC 4.3.1.17, 4.3.1.19). Catalysed by threonine dehydratase: ilvA; L-serine/L-threonine ammonia-lyase: DW355_05170.
- 3-Aminopropanal <=> beta-Alanine. 3-Aminopropanal + NAD+ + H2O <=> beta-Alanine + NADH + H+ (R00904, EC 1.2.1.3). Catalysed by aldehyde dehydrogenase (NAD+): DW355_08960.
- 1D-myo-Inositol 3-phosphate <=> myo-Inositol. 1D-myo-Inositol 3-phosphate + H2O <=> myo-Inositol + Orthophosphate (R01187, EC 3.1.3.25). Catalysed by myo-inositol-1(or 4)-monophosphatase: DW355_16125.
- L-Arginine <=> Agmatine. L-Arginine <=> Agmatine + CO2 (R00566, EC 4.1.1.19). Catalysed by arginine decarboxylase: DW355_12580.
- N4-Acetylaminobutanal <=> 4-Acetamidobutanoate. N4-Acetylaminobutanal + NAD+ + H2O <=> 4-Acetamidobutanoate + NADH + H+ (R05050, EC 1.2.1.3). Catalysed by aldehyde dehydrogenase (NAD+): DW355_08960.
- gamma-L-Glutamylputrescine <=> gamma-Glutamyl-gamma-aminobutyraldehyde. gamma-L-Glutamylputrescine + H2O + Oxygen <=> gamma-Glutamyl-gamma-aminobutyraldehyde + Ammonia + Hydrogen peroxide (R07415, EC 1.4.3.-). Catalysed by gamma-glutamylputrescine oxidase: DW355_03895, DW355_07830.
- (S)-Malate <=> Pyruvate + CO2. (S)-Malate + NADP+ <=> Pyruvate + CO2 + NADPH + H+ (R00216, EC 1.1.1.40). Catalysed by malate dehydrogenase (oxaloacetate-decarboxylating)(NADP+): DW355_03675.
- Dihydrolipoylprotein <=> Lipoylprotein. Dihydrolipoylprotein + NAD+ <=> Lipoylprotein + NADH + H+ (R03815, EC 1.8.1.4). Catalysed by dihydrolipoyl dehydrogenase: lpdA.
- 1-Acyl-sn-glycerol 3-phosphate <=> Phosphatidate. Phosphatidate + CoA <=> 1-Acyl-sn-glycerol 3-phosphate + Acyl-CoA (R02241, EC 2.3.1.51). Catalysed by 1-acyl-sn-glycerol-3-phosphate acyltransferase: DW355_01850, DW355_05540.
- 2,5-Dioxopentanoate <=> 2-Oxoglutarate. 2,5-Dioxopentanoate + NADP+ + H2O <=> 2-Oxoglutarate + NADPH + H+ (R00264, EC 1.2.1.3). Catalysed by aldehyde dehydrogenase (NAD+): DW355_08960.
- (S)-1-Pyrroline-5-carboxylate <=> L-Proline. L-Proline + NAD+ <=> (S)-1-Pyrroline-5-carboxylate + NADH + H+ (R01248, EC 1.5.1.2). Catalysed by pyrroline-5-carboxylate reductase: DW355_01510.
- Prephenate <=> L-Arogenate. Oxaloacetate + L-Arogenate <=> L-Aspartate + Prephenate (R01731, EC 2.6.1.57). Catalysed by aromatic-amino-acid transaminase: DW355_11510.
- Benzaldehyde <=> Benzoate. Benzaldehyde + NAD+ + H2O <=> Benzoate + NADH + H+ (R01419, EC 1.2.1.28). Catalysed by benzaldehyde dehydrogenase (NAD): DW355_10220.
- Phthalate <=> cis-4,5-Dihydroxycyclohexa-1(6),2-diene-1,2-dicarboxylate. Phthalate + Oxygen + NADH + H+ <=> cis-4,5-Dihydroxycyclohexa-1(6),2-diene-1,2-dicarboxylate + NAD+ (R03630, EC 1.14.12.7). Catalysed by phthalate 4,5-dioxygenase: DW355_02630.
- 4,5-Dihydroxyphthalate <=> 3,4-Dihydroxybenzoate. 4,5-Dihydroxyphthalate <=> 3,4-Dihydroxybenzoate + CO2 (R01635, EC 4.1.1.55). Catalysed by 4,5-dihydroxyphthalate decarboxylase: DW355_08650.
- L-Arogenate <=> L-Phenylalanine. L-Arogenate <=> L-Phenylalanine + H2O + CO2 (R00691, EC 4.2.1.51). Catalysed by chorismate mutase / prephenate dehydratase: DW355_15070.
- D-Glucose 1-phosphate <=> D-Glucose 6-phosphate (R08639, EC 5.4.2.2). Catalysed by phosphomannomutase / phosphoglucomutase: DW355_07270.
- Hexadecanoic acid <=> Palmitoyl-CoA. ATP + Hexadecanoic acid + CoA <=> AMP + Palmitoyl-CoA + Diphosphate (R01280, EC 6.2.1.3). Catalysed by long-chain-fatty-acid---CoA ligase: DW355_05895, DW355_11435.
- Ubiquinone + NADH + H+ => Ubiquinol + NAD+. Ubiquinone + NADH + H+ + 4 H+ <=> Ubiquinol + NAD+ + 4 H+ (R11945, EC 7.1.1.2). Catalysed by NADH-quinone oxidoreductase subunit A: DW355_15880; NADH-quinone oxidoreductase subunit B: DW355_15875; NADH-quinone oxidoreductase subunit C: DW355_15870; NADH-quinone oxidoreductase subunit D: DW355_15865; NADH-quinone oxidoreductase subunit E: DW355_15860; NADH-quinone oxidoreductase subunit F: nuoF (DW355_15855); NADH-quinone oxidoreductase subunit G: DW355_15850; NADH-quinone oxidoreductase subunit H: DW355_15845; NADH-quinone oxidoreductase subunit I: DW355_15840; NADH-quinone oxidoreductase subunit J: DW355_15835; NADH-quinone oxidoreductase subunit K: DW355_15830; NADH-quinone oxidoreductase subunit L: DW355_15825; NADH-quinone oxidoreductase subunit M: DW355_15820; NADH-quinone oxidoreductase subunit N: DW355_15815.
- D-Ribose 5-phosphate <=> 5-Phospho-alpha-D-ribose 1-diphosphate. ATP + D-Ribose 5-phosphate <=> AMP + 5-Phospho-alpha-D-ribose 1-diphosphate (R01049, EC 2.7.6.1). Catalysed by ribose-phosphate pyrophosphokinase: DW355_00605.
- Thiosulfate <=> Sulfate. Thiosulfate + 5 H2O + 8 Ferricytochrome c <=> 2 Sulfate + 8 Ferrocytochrome c + 10 H+ (R10151). Catalysed by L-cysteine S-thiosulfotransferase: soxA (DW355_01335); L-cysteine S-thiosulfotransferase: soxX (DW355_01330); S-sulfosulfanyl-L-cysteine sulfohydrolase: soxB (DW355_01325); sulfane dehydrogenase subunit SoxC: soxC (DW355_01355); sulfur-oxidizing protein SoxY: soxY (DW355_01345), DW355_13605; sulfur-oxidizing protein SoxZ: soxZ (DW355_01340), soxZ (DW355_13610); S-disulfanyl-L-cysteine oxidoreductase SoxD: DW355_01350.
- Anthranilate <=> Catechol. Anthranilate + Oxygen + NADH + H+ <=> Catechol + Ammonia + CO2 + NAD+ (R00823, EC 1.14.12.1). Catalysed by anthranilate 1,2-dioxygenase large subunit: DW355_10990; anthranilate 1,2-dioxygenase small subunit: DW355_10995; anthranilate 1,2-dioxygenase ferredoxin component: DW355_11000.
- Anthranilate <=> Catechol. Anthranilate + Oxygen + NADPH + H+ <=> Catechol + Ammonia + CO2 + NADP+ (R00825, EC 1.14.12.1). Catalysed by anthranilate 1,2-dioxygenase large subunit: DW355_10990; anthranilate 1,2-dioxygenase small subunit: DW355_10995; anthranilate 1,2-dioxygenase ferredoxin component: DW355_11000.
- Hydrogen sulfide <=> Sulfur. Hydrogen sulfide + 2 Ferricytochrome c <=> Sulfur + 2 Ferrocytochrome c + 2 H+ (R09499, EC 1.8.2.3). Catalysed by sulfide dehydrogenase [flavocytochrome c] flavoprotein chain: DW355_13700; cytochrome subunit of sulfide dehydrogenase: DW355_05565.
- 2-Oxoadipate <=> Glutaryl-CoA. 2-Oxoadipate + CoA + NAD+ <=> Glutaryl-CoA + CO2 + NADH + H+ (R01933, EC 1.2.1.-). Catalysed by dihydrolipoyl dehydrogenase: lpdA; 2-oxoglutarate dehydrogenase E2 component (dihydrolipoamide succinyltransferase): DW355_13410.
- Malonyl-[acyl-carrier protein] + Hexadecanoyl-[acp] <=> 3-Oxostearoyl-[acp]. Hexadecanoyl-[acp] + Malonyl-[acyl-carrier protein] <=> 3-Oxostearoyl-[acp] + Acyl-carrier protein + CO2 (R07762, EC 2.3.1.179, 2.3.1.41). Catalysed by 3-oxoacyl-[acyl-carrier-protein] synthase I: DW355_11260; 3-oxoacyl-[acyl-carrier-protein] synthase II: fabF, DW355_11245.
- 3-Oxostearoyl-[acp] <=> (3R)-3-Hydroxyoctadecanoyl-[acyl-carrier protein]. 3-Oxostearoyl-[acp] + NADPH + H+ <=> (3R)-3-Hydroxyoctadecanoyl-[acyl-carrier protein] + NADP+ (R07763, EC 1.1.1.100). Catalysed by 3-oxoacyl-[acyl-carrier protein] reductase: DW355_02175, DW355_08435, DW355_09265, DW355_11250, DW355_13050.
- (3R)-3-Hydroxyoctadecanoyl-[acyl-carrier protein] <=> (2E)-Octadecenoyl-[acp]. (3R)-3-Hydroxyoctadecanoyl-[acyl-carrier protein] <=> (2E)-Octadecenoyl-[acp] + H2O (R07764, EC 2.3.1.-, 4.2.1.-). Catalysed by 3-hydroxyacyl-[acyl-carrier-protein] dehydratase: fabZ.
- (2E)-Octadecenoyl-[acp] <=> Octadecanoyl-[acyl-carrier protein]. (2E)-Octadecenoyl-[acp] + NADH + H+ <=> Octadecanoyl-[acyl-carrier protein] + NAD+ (R07765, EC 1.3.1.9). Catalysed by enoyl-[acyl-carrier protein] reductase I: DW355_12545.
- CoA <=> Acyl-carrier protein. CoA + Apo-[acyl-carrier protein] <=> Adenosine 3',5'-bisphosphate + Acyl-carrier protein (R01625, EC 2.7.8.7). Catalysed by holo-[acyl-carrier protein] synthase: DW355_09330.
- Acetyl-CoA <=> Malonyl-CoA. Malonyl-CoA <=> Acetyl-CoA + CO2 (R00233, EC 4.1.1.9). Catalysed by malonyl-CoA decarboxylase: DW355_15410.
- Acetoacetyl-CoA <=> Acetoacetate. Succinyl-CoA + Acetoacetate <=> Succinate + Acetoacetyl-CoA (R00410, EC 2.8.3.5). Catalysed by 3-oxoacid CoA-transferase subunit A: DW355_14140; 3-oxoacid CoA-transferase subunit B: DW355_14135.
- Acetoacetyl-CoA <=> Acetoacetate. ATP + Acetoacetate + CoA <=> AMP + Diphosphate + Acetoacetyl-CoA (R01357, EC 6.2.1.16). Catalysed by acetoacetyl-CoA synthetase: DW355_03365.
- Acetoacetyl-CoA <=> (S)-3-Hydroxybutanoyl-CoA. (S)-3-Hydroxybutanoyl-CoA + NADP+ <=> Acetoacetyl-CoA + NADPH + H+ (R01976, EC 1.1.1.157). Catalysed by 3-hydroxybutyryl-CoA dehydrogenase: DW355_04475, DW355_10330.
- (R)-3-Hydroxybutanoyl-CoA <=> Poly-beta-hydroxybutyrate. n (R)-3-Hydroxybutanoyl-CoA <=> Poly-beta-hydroxybutyrate + n CoA (R04254, EC 2.3.1.304). Catalysed by poly[(R)-3-hydroxyalkanoate] polymerase subunit PhaC: DW355_11710.
- Poly-beta-hydroxybutyrate <=> (R)-3-((R)-3-Hydroxybutanoyloxy)butanoate. Poly-beta-hydroxybutyrate + H2O <=> Poly[(R)-3-hydroxybutanoate]x + (R)-3-((R)-3-Hydroxybutanoyloxy)butanoate (R05118, EC 3.1.1.75). Catalysed by poly(3-hydroxybutyrate) depolymerase: phaZ (DW355_11495).
- 3-Oxopropanoate <=> beta-Alanine. L-Alanine + 3-Oxopropanoate <=> Pyruvate + beta-Alanine (R00907, EC 2.6.1.18). Catalysed by beta-alanine--pyruvate transaminase: DW355_03890.
- 3-Oxopropanoate <=> beta-Alanine. beta-Alanine + 2-Oxoglutarate <=> 3-Oxopropanoate + L-Glutamate (R00908, EC 2.6.1.19, 2.6.1.55). Catalysed by 4-aminobutyrate aminotransferase: gabT; taurine---2-oxoglutarate transaminase: DW355_05075.
- Methylmalonate <=> (R)-Methylmalonyl-CoA. Methylmalonate + CoA + ATP <=> (R)-Methylmalonyl-CoA + AMP + Diphosphate (R03383, EC 6.2.1.-). Catalysed by malonyl-CoA/methylmalonyl-CoA synthetase: DW355_15395.
- Propanoyl-CoA <=> 2-Methylacetoacetyl-CoA. Propanoyl-CoA + Acetyl-CoA <=> CoA + 2-Methylacetoacetyl-CoA (R00927, EC 2.3.1.16). Catalysed by acetyl-CoA acyltransferase: DW355_06185.
- 2-Chloro-3-oxoadipate <=> 2,5-Dichloro-4-oxohex-2-enedioate. 2,5-Dichloro-4-oxohex-2-enedioate + 2 NADH + 2 H+ <=> 2-Chloro-3-oxoadipate + Hydrochloric acid + 2 NAD+ (R06848, EC 1.3.1.32). Catalysed by maleylacetate reductase: DW355_01005.
- 2,5-Dichloro-4-oxohex-2-enedioate <=> 2,5-Dichloro-carboxymethylenebut-2-en-4-olide. 2,5-Dichloro-carboxymethylenebut-2-en-4-olide + H2O <=> 2,5-Dichloro-4-oxohex-2-enedioate (R06835, EC 3.1.1.45). Catalysed by carboxymethylenebutenolidase: DW355_02765, DW355_16720.
- L-Glutamate <=> L-Glutamine. L-Glutamine + H2O <=> L-Glutamate + Ammonia (R00256, EC 6.3.5.5). Catalysed by carbamoyl-phosphate synthase large subunit: DW355_10585; carbamoyl-phosphate synthase small subunit: DW355_10575.
- L-Glutamate <=> D-Glutamate (R00260, EC 5.1.1.3). Catalysed by glutamate racemase: murI (DW355_15495).
- 2-Oxoglutarate <=> L-Glutamate. 2 L-Glutamate + NADP+ <=> L-Glutamine + 2-Oxoglutarate + NADPH + H+ (R00114, EC 1.4.1.13). Catalysed by glutamate synthase (NADPH) large chain: DW355_08110; glutamate synthase (NADPH) small chain: DW355_08115.
- 2-Oxoglutarate <=> L-Glutamate. L-Glutamate + NAD+ + H2O <=> 2-Oxoglutarate + Ammonia + NADH + H+ (R00243, EC 1.4.1.3). Catalysed by glutamate dehydrogenase (NAD(P)+): DW355_02370.
- Glyoxylate <=> 2-Hydroxy-3-oxopropanoate. 2 Glyoxylate <=> 2-Hydroxy-3-oxopropanoate + CO2 (R00013, EC 4.1.1.47). Catalysed by tartronate-semialdehyde synthase: gcl (DW355_07100).
- Glyoxylate <=> Glycolate. Glycolate + NADP+ <=> Glyoxylate + NADPH + H+ (R00465, EC 1.1.1.79). Catalysed by glyoxylate/hydroxypyruvate/2-ketogluconate reductase: DW355_11410; glyoxylate/hydroxypyruvate reductase: DW355_03130, DW355_05090.
- Glyoxylate <=> Glycolate. Glycolate + Acceptor <=> Glyoxylate + Reduced acceptor (R00476, EC 1.1.99.14). Catalysed by glycolate dehydrogenase FAD-linked subunit: DW355_01825; glycolate dehydrogenase FAD-binding subunit: DW355_03095; glycolate dehydrogenase iron-sulfur subunit: DW355_03090.
- Hydroxypyruvate <=> 2-Hydroxy-3-oxopropanoate (R01394, EC 5.3.1.22). Catalysed by hydroxypyruvate isomerase: hyi (DW355_07095).
- Glycine <=> L-Threonine. L-Threonine <=> Glycine + Acetaldehyde (R00751, EC 4.1.2.48). Catalysed by threonine aldolase: DW355_12100.
- L-Threonine <=> L-2-Amino-3-oxobutanoic acid. L-Threonine + NAD+ <=> L-2-Amino-3-oxobutanoic acid + NADH + H+ (R01465, EC 1.1.1.103). Catalysed by threonine 3-dehydrogenase: DW355_11960.
- Ammonia <=> Carbamoyl phosphate. ATP + Ammonia + HCO3- <=> ADP + Carbamoyl phosphate + H2O (R00150, EC 2.7.2.2). Catalysed by carbamate kinase: arcC (DW355_12280).
- Pyruvate <=> (S)-Lactate. (S)-Lactate + 2 Ferricytochrome c <=> Pyruvate + 2 Ferrocytochrome c + 2 H+ (R00196, EC 1.1.2.3). Catalysed by L-lactate dehydrogenase (cytochrome): DW355_08790.
- Acetate <=> Acetyl adenylate. ATP + Acetate <=> Diphosphate + Acetyl adenylate (R00316, EC 6.2.1.1). Catalysed by acetyl-CoA synthetase: acs.
- Acetyl adenylate <=> Acetyl-CoA. Acetyl adenylate + CoA <=> AMP + Acetyl-CoA (R00236, EC 6.2.1.1). Catalysed by acetyl-CoA synthetase: acs.
- Acetaldehyde <=> Acetate. Acetaldehyde + NAD+ + H2O <=> Acetate + NADH + H+ (R00710, EC 1.2.1.3). Catalysed by aldehyde dehydrogenase (NAD+): DW355_08960.
- Acetaldehyde <=> Phosphonoacetaldehyde. Phosphonoacetaldehyde + H2O <=> Acetaldehyde + Orthophosphate (R00747, EC 3.11.1.1). Catalysed by phosphonoacetaldehyde hydrolase: DW355_00220.
- Pyruvate <=> (R)-Lactate. (R)-Lactate + 2 Ferricytochrome c <=> Pyruvate + 2 Ferrocytochrome c + 2 H+ (R00197, EC 1.1.2.4). Catalysed by D-lactate dehydrogenase (cytochrome): DW355_03430.
- Pyruvate <=> Acetyl-CoA. Pyruvate + CoA + NAD+ <=> Acetyl-CoA + CO2 + NADH + H+ (R00209, EC 1.2.1.104). Catalysed by pyruvate dehydrogenase E1 component: aceE (DW355_11650), aceE (DW355_13825); dihydrolipoyl dehydrogenase: lpdA; pyruvate dehydrogenase E2 component (dihydrolipoyllysine-residue acetyltransferase): aceF (DW355_11655).
- Pyruvate <=> L-Cysteine. L-Cysteine + H2O <=> Hydrogen sulfide + Pyruvate + Ammonia (R00782, EC 4.4.1.13). Catalysed by cysteine-S-conjugate beta-lyase: DW355_13255.
- L-Cystine <=> Thiocysteine. L-Cystine + H2O <=> Pyruvate + Ammonia + Thiocysteine (R02408, EC 4.4.1.13). Catalysed by cysteine-S-conjugate beta-lyase: DW355_13255.
- D-Alanine <=> D-Alanyl-D-alanine. ATP + 2 D-Alanine <=> ADP + Orthophosphate + D-Alanyl-D-alanine (R01150, EC 6.3.2.4). Catalysed by D-alanine-D-alanine ligase: DW355_06435.
- Pyruvate <=> Mercaptopyruvate. Mercaptopyruvate + Thioredoxin <=> Hydrogen sulfide + Pyruvate + Thioredoxin disulfide (R03105, EC 2.8.1.2). Catalysed by thiosulfate/3-mercaptopyruvate sulfurtransferase: DW355_16705.
- L-Cysteine + [Enzyme]-cysteine <=> [Enzyme]-S-sulfanylcysteine. [Enzyme]-cysteine + L-Cysteine <=> [Enzyme]-S-sulfanylcysteine + L-Alanine (R07460, EC 2.8.1.7). Catalysed by cysteine desulfurase: DW355_11525.
- Taurine <=> Sulfoacetaldehyde. Taurine + 2-Oxoglutarate <=> Sulfoacetaldehyde + L-Glutamate (R01684, EC 2.6.1.55). Catalysed by taurine---2-oxoglutarate transaminase: DW355_05075.
- Sulfoacetaldehyde <=> 2-Hydroxyethanesulfonate. Sulfoacetaldehyde + NADPH + H+ <=> 2-Hydroxyethanesulfonate + NADP+ (R02600, EC 1.1.1.313). Catalysed by sulfoacetaldehyde reductase: DW355_05040.
- Phosphoenolpyruvate <=> Pyruvate. Nucleoside triphosphate + Pyruvate <=> NDP + Phosphoenolpyruvate (R02320, EC 2.7.1.40). Catalysed by pyruvate kinase: pyk.
- 2-Oxoglutarate <=> Succinyl-CoA. 2-Oxoglutarate + CoA + NAD+ <=> Succinyl-CoA + CO2 + NADH + H+ (R08549, EC 1.2.1.105). Catalysed by 2-oxoglutarate dehydrogenase E1 component: DW355_05920, DW355_13415; dihydrolipoyl dehydrogenase: lpdA; 2-oxoglutarate dehydrogenase E2 component (dihydrolipoamide succinyltransferase): DW355_13410.
- 4-Hydroxybutanoic acid <=> Succinate semialdehyde. 4-Hydroxybutanoic acid + NAD+ <=> Succinate semialdehyde + NADH + H+ (R01644, EC 1.1.1.61). Catalysed by 4-hydroxybutyrate dehydrogenase: DW355_12200.
- 2-Methylpropanoyl-CoA <=> 2-Methylprop-2-enoyl-CoA. 2-Methylpropanoyl-CoA + Acceptor <=> 2-Methylprop-2-enoyl-CoA + Reduced acceptor (R02661, EC 1.3.8.7). Catalysed by acyl-CoA dehydrogenase: DW355_10310.
- (S)-Methylmalonate semialdehyde <=> Propanoyl-CoA. (S)-Methylmalonate semialdehyde + CoA + NAD+ <=> Propanoyl-CoA + CO2 + NADH + H+ (R00935, EC 1.2.1.27). Catalysed by malonate-semialdehyde dehydrogenase (acetylating) / methylmalonate-semialdehyde dehydrogenase: mmsA.
